De Novo Triacylglycerol Biosynthesis TG(22:0/17:0/i-19:0) (SMP0036135, PW037037)

Organism: Homo sapiens
Category: Metabolic

Steps
1. NADH + Dihydroxyacetone phosphate + Hydrogen Ion => NAD + Glycerol 3-phosphate; catalyst: Glycerol-3-phosphate dehydrogenase [NAD(+)], cytoplasmic (GPD1)
2. Docosanoyl-CoA + Glycerol 3-phosphate => Coenzyme A + LPA(22:0/0:0); catalyst: Glycerol-3-phosphate acyltransferase 1, mitochondrial (GPAM)
3. Heptadecanoyl-CoA + LPA(22:0/0:0) => Coenzyme A + PA(22:0/17:0); catalyst: 1-acyl-sn-glycerol-3-phosphate acyltransferase alpha (AGPAT1)
4. Water + PA(22:0/17:0) => Phosphate + DG(22:0/17:0/0:0); catalyst: Phosphatidate phosphatase LPIN1 (LPIN1)
5. Isononadecanoyl-CoA + DG(22:0/17:0/0:0) => Coenzyme A + TG(22:0/17:0/i-19:0); catalyst: Diacylglycerol O-acyltransferase 1 (DGAT1)

Linked pathways
Glycolysis via Dihydroxyacetone phosphate

Proteins
Glycerol-3-phosphate acyltransferase 1, mitochondrial (GPAM, Q9HCL2); Glycerol-3-phosphate dehydrogenase [NAD(+)], cytoplasmic (GPD1, P21695); 1-acyl-sn-glycerol-3-phosphate acyltransferase alpha (AGPAT1, Q99943); Diacylglycerol O-acyltransferase 1 (DGAT1, O75907); Phosphatidate phosphatase LPIN1 (LPIN1, Q14693)

Metabolites
Coenzyme A; DG(22:0/17:0/0:0); Dihydroxyacetone phosphate; Docosanoyl-CoA; Glycerol 3-phosphate; Heptadecanoyl-CoA; Hydrogen Ion; Isononadecanoyl-CoA; LPA(22:0/0:0); NAD; NADH; PA(22:0/17:0); Phosphate; TG(22:0/17:0/i-19:0); Water

Summary
A triglyceride (TG, triacylglycerol, TAG, or triacylglyceride) is an ester derived from glycerol and three fatty acids. Triglycerides are the main constituents of body fat in humans and other animals, as well as vegetable fat. They are also present in the blood to enable the bidirectional transference of adipose fat and blood glucose from the liver, and are a major component of human skin oils. (Wikipedia) De novo biosynthesis of triglycerides is also known as the phosphatidic acid pathway, and it is mainly associated with the liver and adipose tissue. All membrane-localized enzymes are coloured dark green in the image. First, dihydroxyacetone phosphate (or glycerone phosphate) from glycolysis is used by the cytosolic enzyme glycerol-3-phosphate dehydrogenase [NAD(+)] to synthesize sn-glycerol 3-phosphate. Second, the mitochondrial outer membrane enzyme glycerol-3-phosphate acyltransferase esterifies an acyl-group to the sn-1 position of sn-glycerol 3-phosphate to form 1-acyl-sn-glycerol 3-phosphate (lysophosphatidic acid or LPA). The next three steps are localized to the endoplasmic reticulum membrane. The enzyme 1-acyl-sn-glycerol-3-phosphate acyltransferase converts LPA into phosphatidic acid (1,2-diacyl-sn-glycerol 3-phosphate) by esterifying an acyl-group to the sn-2 position of the glycerol backbone. Next, magnesium-dependent phosphatidate phosphatase catalyzes the conversion of phosphatidic acid into diacylglycerol. Last, the enzyme diacylglycerol O-acyltransferase synthesizes triacylglycerol from diacylglycerol and a fatty acyl-CoA.

References
PMID 18238778, PMID 21873652, PMID 16214399, PMID 8944226, PMID 24549054, PMID 7772607, PMID 14702039, PMID 17974005